Plastoquinone biosynthesis in Arabidopsis thaliana
Subsystem of Model Exported from COBRA Toolbox (emilpaulitz/PCM), a genome-scale metabolic model of Arabidopsis thaliana. It holds 5 reactions and 10 genes.

1. L-tyrosine:2-oxoglutarate aminotransferase, EC 2.6.1.1, 2.6.1.9
   alpha-Ketoglutarate, 2-Oxoglutarate + H+, proton + L-Tyrosine <=> Glutamate + 3-(4-Hydroxyphenyl)pyruvate  (chloroplast)
   Genes: ASP5 [AT4G31990] or ASP3 [AT5G11520] or HISN6B [AT1G71920] or HPA1 [AT5G10330] or AAT [AT2G22250]

2. 4-hydroxyphenylpyruvate:oxygen oxidoreductase (hydroxylating,decarboxylating); 1.13.11.27
   O2, oxygen + 3-(4-Hydroxyphenyl)pyruvate => CO2, carbon dioxide + Homogentisate  (chloroplast)
   Genes: PDS1 [AT1G06570]

3. all-trans-nonaprenyl-diphosphate:homogentisate nonaprenyltransferase (decarboxylating); 2.5.1.117
   all-trans-Nonaprenyl diphosphate + Homogentisate <=> CO2, carbon dioxide + Diphosphate, Pyrophosphate + 3 H+, proton + 2-Methyl-6-solanyl-1,4-benzoquinol  (chloroplast)
   Genes: HST [AT3G11945]

4. geranylgeranyl-diphosphate:isopentenyl-diphosphate transtransferase (adding 5 isopentenyl units; 2.5.1.85
   3 H+, proton + 5 [PR0101] Isopentenyl_diphosphate + Geranylgeranyl_diphosphate => 5 Diphosphate, Pyrophosphate + all-trans-Nonaprenyl diphosphate  (chloroplast)
   Genes: SPS2 [AT1G17050] or SPS1 [AT1G78510]

5. S-adenosyl-L-methionine:2-methyl-6-solanyl-1,4-benzoquinol C3-methyltransferase, EC 2.1.1.295
   S-Adenosylmethionine + 2-Methyl-6-solanyl-1,4-benzoquinol => Adenosylhomocysteine + H+, proton + Plastoquinol-9  (chloroplast)
   Genes: APG1 [AT3G63410]

Genes: ASP5, ASP3, HISN6B, HPA1, AAT, SPS2, SPS1, APG1, HST, PDS1